One subsystem of AGORA2 Streptococcus agalactiae BSU108, a genome-scale metabolic model of Streptococcus agalactiae BSU108, version 2.01: 175 reactions and 4 genes.

1. 1-hydroxy S-ibuprofen beta-glucuronidase
   1-hydroxy S-ibuprofen-glucuronide + H2O => 1-hydroxy S-ibuprofen + D-glucuronate + H+  (cytosol)
   Genes: 1154833.3.1842_56.peg

2. 1-OH-midazolam-glucuronide beta-glucuronidase
   1-OH-midazolam-glucuronide + H2O => 1-OH-midazolam + D-glucuronate  (cytosol)
   Genes: 1154833.3.1842_56.peg

3. 2-hydroxy-atorvastatin-acyl-glucuronide beta-glucuronidase
   2-hydroxy-atorvastatin-acyl-glucuronide + H2O => 2-hydroxy-atorvastatin-acid / ortho-hydroxy-atorvastatin acid + D-glucuronate + H+  (cytosol)
   Genes: 1154833.3.1842_56.peg

4. 2-hydroxy-atorvastatin-lactone-glucuronide beta-glucuronidase
   2-hydroxy-atorvastatin-lactone-glucuronide + H2O => 2-hydroxy-atorvastatin-lactone / ortho-hydroxy-atorvastatin lactone + D-glucuronate  (cytosol)
   Genes: 1154833.3.1842_56.peg

5. 2-hydroxy-S-ibuprofen beta-glucuronidase
   2-hydroxy S-ibuprofen-glucuronide + H2O => 2-hydroxy-S-ibuprofen + D-glucuronate + H+  (cytosol)
   Genes: 1154833.3.1842_56.peg

6. 2-Hydroxy Carbamazepine Glucuronide beta-glucuronidase
   2-Hydroxy Carbamazepine Glucuronide + H2O => 2-Hydroxycarbamazepine + D-glucuronate  (cytosol)
   Genes: 1154833.3.1842_56.peg

7. 2-Hydroxymetronidazole Glucuronide beta-glucuronidase
   2-Hydroxymetronidazole Glucuronide + H2O => 2-Hydroxymetronidazole + D-glucuronate  (cytosol)
   Genes: 1154833.3.1842_56.peg

8. 3-hydroxy S-ibuprofen beta-glucuronidase
   3-hydroxy S-ibuprofen-glucuronide + H2O => 3-hydroxy S-ibuprofen + D-glucuronate + H+  (cytosol)
   Genes: 1154833.3.1842_56.peg

9. 3-Hydroxy Carbamazepine Glucuronide beta-glucuronidase
   3-Hydroxy Carbamazepine Glucuronide + H2O => 3-Hydroxycarbamazepine + D-glucuronate  (cytosol)
   Genes: 1154833.3.1842_56.peg

10. 3-Hydroxydesloratadine Glucuronide beta-glucuronidase
   3-Hydroxydesloratadine Glucuronide + H2O => 3-Hydroxydesloratadine + D-glucuronate  (cytosol)
   Genes: 1154833.3.1842_56.peg

11. 3-Hydroxy N-Desethylamiodarone Glucuronide (3-Hydroxy_MDEA_Glc) (M15) beta-glucuronidase
   3-Hydroxy N-Desethylamiodarone Glucuronide (3-Hydroxy_MDEA_Glc) (M15) + H2O => 3-Hydroxy N-Desethylamiodarone (3-Hydroxy_MDEA) (M8) + D-glucuronate  (cytosol)
   Genes: 1154833.3.1842_56.peg

12. 3-Hydroxymorphinan O-Glucuronide beta-glucuronidase
   3-Hydroxymorphinan O-Glucuronide + H2O => 3-Hydroxymorphinan + D-glucuronate  (cytosol)
   Genes: 1154833.3.1842_56.peg

13. 4-Dehydroxytempol 1-O-Glucuronide beta-glucuronidase
   4-Dehydroxytempol 1-O-Glucuronide + H2O => 4-Dehydroxytempol + D-glucuronate + H+  (cytosol)
   Genes: 1154833.3.1842_56.peg

14. 4-OH-midazolam-glucuronide beta-glucuronidase
   4-OH-midazolam-glucuronide + H2O => 4-OH-midazolam + D-glucuronate  (cytosol)
   Genes: 1154833.3.1842_56.peg

15. 4-Hydroxydiclofenac Glucuronide beta-glucuronidase
   4-Hydroxydiclofenac Glucuronide + H2O => 4-Hydroxydiclofenac + D-glucuronate + H+  (cytosol)
   Genes: 1154833.3.1842_56.peg

16. 4-Hydroxybenzyl Ketoprofen Glucuronide beta-glucuronidase
   4-Hydroxybenzyl Ketoprofen Glucuronide + H2O => 4-Hydroxybenzyl Ketoprofen + D-glucuronate + H+  (cytosol)
   Genes: 1154833.3.1842_56.peg

17. 4-Hydroxy Levamisole Glucuronide beta-glucuronidase
   4-Hydroxy Levamisole Glucuronide + H2O => 4-Hydroxy Levamisole (M1) + D-glucuronate  (cytosol)
   Genes: 1154833.3.1842_56.peg

18. 4-Hydroxymethamphetamine Glucuronide beta-glucuronidase
   4-Hydroxymethamphetamine Glucuronide + H2O => 4-Hydroxymethamphetamine + D-glucuronate + H+  (cytosol)
   Genes: 1154833.3.1842_56.peg

19. 4-Hydroxypropranolol Glucuronide beta-glucuronidase
   4-Hydroxypropranolol Glucuronide + H2O => 4-Hydroxypropanolol + D-glucuronate  (cytosol)
   Genes: 1154833.3.1842_56.peg

20. 4-Hydroxy Triazolam Glucuronide beta-glucuronidase
   4-Hydroxy Triazolam Glucuronide + H2O => 4-Hydroxytriazolam + D-glucuronate  (cytosol)
   Genes: 1154833.3.1842_56.peg

21. 4-Hydroxyvoriconazole Glucuronide beta-glucuronidase
   4-Hydroxyvoriconazole Glucuronide + H2O => 4-Hydroxyvoriconazole + D-glucuronate + H+  (cytosol)
   Genes: 1154833.3.1842_56.peg

22. 5-hydroxy-fluvastatin-glucuronide beta-glucuronidase
   5-hydroxy-fluvastatin-glucuronide + H2O => 5-hydroxy-fluvastatin + D-glucuronate  (cytosol)
   Genes: 1154833.3.1842_56.peg

23. 5-Hydroxy-Sulfapyridine-O-Glucuronide beta-glucuronidase
   5-Hydroxy-Sulfapyridine-O-Glucuronide + H2O => 5-Hydroxy-Sulfapyridine + D-glucuronate + H+  (cytosol)
   Genes: 1154833.3.1842_56.peg

24. 6-beta-OH-gliclazide-glucuronide beta-glucuronidase
   6-beta-OH-gliclazide-glucuronide + H2O => 6-beta-OH-gliclazide + D-glucuronate  (cytosol)
   Genes: 1154833.3.1842_56.peg

25. 6-hydroxy-fluvastatin-glucuronide beta-glucuronidase
   6-hydroxy-fluvastatin-glucuronide + H2O => 6-hydroxy-fluvastatin + D-glucuronate  (cytosol)
   Genes: 1154833.3.1842_56.peg

26. 7-beta-OH-gliclazide beta-glucuronidase
   7-beta-OH-gliclazide-glucuronide + H2O => 7-beta-OH-gliclazide + D-glucuronate  (cytosol)
   Genes: 1154833.3.1842_56.peg

27. 7-hydroxy-Efavirenz Glucuronide beta-glucuronidase
   7-hydroxy-Efavirenz Glucuronide + H2O => 7-hydroxy-Efavirenz + D-glucuronate + H+  (cytosol)
   Genes: 1154833.3.1842_56.peg

28. 8 14-Dihydroxyefavirenz Glucuronide beta-glucuronidase
   8,14-Dihydroxyefavirenz Glucuronide + H2O => 8,14-Dihydroxyefavirenz + D-glucuronate + H+  (cytosol)
   Genes: 1154833.3.1842_56.peg

29. 8-hydroxy-Efavirenz Glucuronide beta-glucuronidase
   8-hydroxy-Efavirenz Glucuronide + H2O => 8-hydroxy-Efavirenz + D-glucuronate + H+  (cytosol)
   Genes: 1154833.3.1842_56.peg

30. Acetaminophen glucuronide beta-glucuronidase
   Acetaminophen glucuronide + H2O => acetaminophen/ paracetamol + D-glucuronate  (cytosol)
   Genes: 1154833.3.1842_56.peg

31. Acetaminophen Glucuronide beta-glucuronidase
   Acetaminophen Glucuronide + H2O => acetaminophen/ paracetamol + D-glucuronate  (cytosol)
   Genes: 1154833.3.1842_56.peg

32. Acetyl 4-Aminobenzoylglycine Glucuronide beta-glucuronidase
   Acetyl 4-Aminobenzoylglycine Glucuronide + H2O => Acetyl 4-Aminobenzoylglycine + D-glucuronate  (cytosol)
   Genes: 1154833.3.1842_56.peg

33. 4-Hydroxyalprazolam Glucuronide beta-glucuronidase
   4-Hydroxyalprazolam Glucuronide + H2O => 4-Hydroxyalprazolam + D-glucuronate  (cytosol)
   Genes: 1154833.3.1842_56.peg

34. Alpha-Hydroxyalprazolam Glucuronide beta-glucuronidase
   Alpha-Hydroxyalprazolam Glucuronide + H2O => Alpha-Hydroxyalprazolam + D-glucuronate  (cytosol)
   Genes: 1154833.3.1842_56.peg

35. Desmethylalfentanil Glucuronide (AM14 Glucuronide) beta-glucuronidase
   Desmethylalfentanil Glucuronide (AM14 Glucuronide) + H2O => Desmethylalfentanil (AM14) + D-glucuronate + H+  (cytosol)
   Genes: 1154833.3.1842_56.peg

36. AM1c-glucuronide (cyclosporine) beta-glucuronidase
   AM1c-glucuronide (cyclosporine) + H2O => AM1c (cyclosporine) + D-glucuronate  (cytosol)
   Genes: 1154833.3.1842_56.peg

37. N-(4-Hydroxyphenyl)Propanamide Glucuronide (AM5 Glucuronide) beta-glucuronidase
   N-(4-Hydroxyphenyl)Propanamide Glucuronide (AM5 Glucuronide) + H2O => N-(4-Hydroxyphenyl)Propanamide (AM5) + D-glucuronate + H+  (cytosol)
   Genes: 1154833.3.1842_56.peg

38. Desmethylnoralfentanil Glucuronide (AM6 Glucuronide) beta-glucuronidase
   Desmethylnoralfentanil Glucuronide (AM6 Glucuronide) + H2O => Desmethylnoralfentanil (AM6) + D-glucuronate + H+  (cytosol)
   Genes: 1154833.3.1842_56.peg

39. Carboxylamiodarone Glucuronide (M19) beta-glucuronidase
   Carboxylamiodarone Glucuronide (M19) + H2O => Carboxylamiodarone (M12) + D-glucuronate + H+  (cytosol)
   Genes: 1154833.3.1842_56.peg

40. Amiodarone Glucuronide (M16) beta-glucuronidase
   Amiodarone Glucuronide (M16) + H2O => Amiodarone + D-glucuronate + H+  (cytosol)
   Genes: 1154833.3.1842_56.peg

41. Amantadine M6 Glucuronide beta-glucuronidase
   Amantadine M6 Glucuronide + H2O => Oxidation Product Of M3 M6 + D-glucuronate  (cytosol)
   Genes: 1154833.3.1842_56.peg

42. 4-Aminobenzoylglycine Glucuronide beta-glucuronidase
   4-Aminobenzoylglycine Glucuronide + H2O => 4-Aminobenzoylglycine + D-glucuronate  (cytosol)
   Genes: 1154833.3.1842_56.peg

43. atorvastatin-acyl-glucuronide / G2 beta-glucuronidase
   atorvastatin-acyl-glucuronide / G2 => atorvastatin-lactone + D-glucuronate  (cytosol)
   Genes: 1154833.3.1842_56.peg

44. atorvastatin-ether-glucuronide -G1 beta-glucuronidase
   atorvastatin-ether-glucuronide -G1 + 2 H2O => atorvastatin-acid + 2 D-glucuronate  (cytosol)
   Genes: 1154833.3.1842_56.peg

45. atorvastatin-lactone-ether-glucuronide / G3 beta-glucuronidase
   atorvastatin-lactone-ether-glucuronide / G3 + H2O => atorvastatin-lactone + D-glucuronate  (cytosol)
   Genes: 1154833.3.1842_56.peg

46. Bis-(P-Hydroxy-Phenyl)-Pyridyl-2-Methane Glucuronide beta-glucuronidase
   Bis-(P-Hydroxy-Phenyl)-Pyridyl-2-Methane Glucuronide + H2O => (Bis-(P-Hydroxyphenyl)-Pyridyl-2-Methane + D-glucuronate + H+  (cytosol)
   Genes: 1154833.3.1842_56.peg

47. BILR M10 beta-glucuronidase
   BILR M10 + H2O => BILR 355 + D-glucuronate + H+  (cytosol)
   Genes: 1154833.3.1842_56.peg

48. BILR M12 beta-glucuronidase
   BILR M12 + H2O => BILR M7 + D-glucuronate + H+  (cytosol)
   Genes: 1154833.3.1842_56.peg

49. BILR M15 beta-glucuronidase
   BILR M15 + H2O => BILR M14 + D-glucuronate + H+  (cytosol)
   Genes: 1154833.3.1842_56.peg

50. BILR M16 beta-glucuronidase
   BILR M16 + H2O => BILR 355 + D-glucuronate + H+  (cytosol)
   Genes: 1154833.3.1842_56.peg

51. Bosentan Glucuronide beta-glucuronidase
   Bosentan Glucuronide + H2O => Bosentan + D-glucuronate + H+  (cytosol)
   Genes: 1154833.3.1842_56.peg

52. Benzoic Acid Glucuronide beta-glucuronidase
   Benzoic Acid Glucuronide + H2O => benzoate + D-glucuronate + H+  (cytosol)
   Genes: 1154833.3.1842_56.peg

53. S-carboxy ibuprofen beta-glucuronidase
   S-carboxy ibuprofen glucuronide + H2O => S-carboxy ibuprofen + D-glucuronate + H+  (cytosol)
   Genes: 1154833.3.1842_56.peg

54. Carbamazepine Glucuronide beta-glucuronidase
   Carbamazepine Glucuronide + H2O => Carbamazepine + D-glucuronate  (cytosol)
   Genes: 1154833.3.1842_56.peg

55. CD6168 Glucuronide beta-glucuronidase
   CD6168 Glucuronide + H2O => CD6168 + D-glucuronate + 2 H+  (cytosol)
   Genes: 1154833.3.1842_56.peg

56. Chloramphenicol 3-Glucuronide beta-glucuronidase
   Chloramphenicol 3-Glucuronide + H2O => Chloramphenicol + D-glucuronate  (cytosol)
   Genes: 1154833.3.1842_56.peg

57. Chloramphenicol Microbiota nitroreduction
   Chloramphenicol + H+ + NADPH <=> H2O + NADP+ + Nitrosochloramphenicol  (cytosol)
   Genes: 1154833.3.1080.peg

58. Carboxycelecoxib Glucuronide beta-glucuronidase
   Carboxycelecoxib Glucuronide + H2O => Carboxycelecoxib + D-glucuronate + H+  (cytosol)
   Genes: 1154833.3.1842_56.peg

59. Celecoxib Glucuronide beta-glucuronidase
   Celecoxib Glucuronide + H2O => Celecoxib + D-glucuronate  (cytosol)
   Genes: 1154833.3.1842_56.peg

60. Clopidogrel Acyl-Beta-D-Glucuronide beta-glucuronidase
   Clopidogrel Acyl-Beta-D-Glucuronide + H2O => Clopidogrel Carboxylic Acid + D-glucuronate  (cytosol)
   Genes: 1154833.3.1842_56.peg

61. cerivastatin-M1-glucuronide beta-glucuronidase
   cerivastatin-M1-glucuronide + H2O => cerivastatin-M1 + D-glucuronate  (cytosol)
   Genes: 1154833.3.1842_56.peg

62. cerivastatin-M23-glucuronide beta-glucuronidase
   cerivastatin-M23-glucuronide + H2O => cerivastatin-M23 + D-glucuronate  (cytosol)
   Genes: 1154833.3.1842_56.peg

63. Clonazepam Microbiota nitroreduction
   Clonazepam + 3 H+ + 3 NADPH <=> 7-Aminoclonazepam + 2 H2O + 3 NADP+  (cytosol)
   Genes: 1154833.3.1080.peg

64. Deaminated Amiodarone Glucuronide (M14) beta-glucuronidase
   Deaminated Amiodarone Glucuronide (M14) + H2O => Deaminated Amiodarone (M5) + D-glucuronate  (cytosol)
   Genes: 1154833.3.1842_56.peg

65. Diclofenac Acyl Glucuronide beta-glucuronidase
   Diclofenac Acyl Glucuronide + H2O => Diclofenac + D-glucuronate + H+  (cytosol)
   Genes: 1154833.3.1842_56.peg

66. Di-N-Desethylamiodarone Glucuronide Conjugate (DDEA_Glc) beta-glucuronidase
   Di-N-Desethylamiodarone Glucuronide Conjugate (DDEA_Glc) + H2O => Di-N-Desethylamiodarone (DDEA) + D-glucuronate  (cytosol)
   Genes: 1154833.3.1842_56.peg

67. Desmethylastemozole Glucuronide beta-glucuronidase
   Desmethylastemozole Glucuronide + H2O => Desmethylastemizole + D-glucuronate  (cytosol)
   Genes: 1154833.3.1842_56.peg

68. Cytidine Deaminase (Gemcitabine)
   Gemcitabine + H2O + H+ => 2,2-Difluorodeoxyuridine + Ammonium  (cytosol)
   Genes: 1154833.3.1611.peg

69. Digoxin 16-Glucuronide beta-glucuronidase
   Digoxin 16-Glucuronide + H2O => Digoxin + D-glucuronate + H+  (cytosol)
   Genes: 1154833.3.1842_56.peg

70. Deleobuvir Glucuronide beta-glucuronidase
   Deleobuvir Glucuronide + H2O => Deleobuvir + D-glucuronate + 2 H+  (cytosol)
   Genes: 1154833.3.1842_56.peg

71. Donepezil Metabolite M11 beta-glucuronidase
   Donepezil Metabolite M11 + H2O => 6-O-Desmethyldonepezil + D-glucuronate  (cytosol)
   Genes: 1154833.3.1842_56.peg

72. Donepezil Metabolite M12 beta-glucuronidase
   Donepezil Metabolite M12 + H2O => 5-O-Desmethyl Donepezil + D-glucuronate  (cytosol)
   Genes: 1154833.3.1842_56.peg

73. Donepezil Metabolite M13 beta-glucuronidase
   Donepezil Metabolite M13 + H2O => Donepezil Metabolite M9 + D-glucuronate  (cytosol)
   Genes: 1154833.3.1842_56.peg

74. Donepezil Metabolite M14 beta-glucuronidase
   Donepezil Metabolite M14 + H2O => Donepezil Metabolite M9 + D-glucuronate  (cytosol)
   Genes: 1154833.3.1842_56.peg

75. Etravarine Dihydroxylated Glucuronide beta-glucuronidase
   Etravarine Dihydroxylated Glucuronide + H2O => Etravarine Dihydroxylated (M4, M5, M6) + D-glucuronate + H+  (cytosol)
   Genes: 1154833.3.1842_56.peg

76. Dihydroxyvoriconazole Glucuronide beta-glucuronidase
   Dihydroxyvoriconazole Glucuronide + H2O => Dihydroxyvoriconazole + D-glucuronate + H+  (cytosol)
   Genes: 1154833.3.1842_56.peg

77. Dextrorphan O-Glucuronide beta-glucuronidase
   Dextrorphan O-Glucuronide + H2O => Dextrorphan + D-glucuronate + H+  (cytosol)
   Genes: 1154833.3.1842_56.peg

78. Efavirenz Glucuronide beta-glucuronidase
   Efavirenz Glucuronide + H2O => Efavirenz + D-glucuronate + H+  (cytosol)
   Genes: 1154833.3.1842_56.peg

79. Eltrombopag Glucuronide (M2) beta-glucuronidase
   Eltrombopag Glucuronide (M2) + H2O => Eltrombopag + D-glucuronate + H+  (cytosol)
   Genes: 1154833.3.1842_56.peg

80. Eltrombopag M4 (Glucuronide Conjugate) beta-glucuronidase
   Eltrombopag M4 (Glucuronide Conjugate) + H2O => D-glucuronate + H+ + Sb_Y (Intermediate Of M4)  (cytosol)
   Genes: 1154833.3.1842_56.peg

81. Estradiol-17-glucuronide beta-glucuronidase
   17beta-estradiol 3-glucosiduronic acid + H2O => Estradiol c + D-glucuronate + H+  (cytosol)
   Genes: 1154833.3.1842_56.peg

82. Estriol-16-glucuronide beta-glucuronidase
   16-Glucuronide-estriol + H2O => Estriol c + D-glucuronate + H+  (cytosol)
   Genes: 1154833.3.1842_56.peg

83. Estrone-3-glucuronide beta-glucuronidase
   estrone 3-glucosiduronic acid + H2O => Estrone cytosol + D-glucuronate + H+  (cytosol)
   Genes: 1154833.3.1842_56.peg

84. Ezetimibe Glucuronide beta-glucuronidase
   Ezetimibe Glucuronide + H2O => Ezetimibe + D-glucuronate  (cytosol)
   Genes: 1154833.3.1842_56.peg

85. Cytosine Deaminase (5-Fluorocytosine)
   5-Fluorocytosine + H2O + H+ => 5-Fluorouracil + Ammonium  (cytosol)
   Genes: 1154833.3.1516.peg

86. fluvstatin-glucuronide beta-glucuronidase
   fluvstatin-glucuronide + H2O => fluvastatin + D-glucuronate  (cytosol)
   Genes: 1154833.3.1842_56.peg

87. des-isopropyl-dihydro-fluvastatin-tetranor-glucuronide beta-glucuronidase
   des-isopropyl-dihydro-fluvastatin-tetranor-glucuronide + H2O => des-isopropyl-dihydro-fluvastatin-tetranor + D-glucuronate  (cytosol)
   Genes: 1154833.3.1842_56.peg

88. Galantamine Glucuronide beta-glucuronidase
   Galantamine Glucuronide + H2O => D-glucuronate + Galantamine  (cytosol)
   Genes: 1154833.3.1842_56.peg

89. Gemfibrozil 1-O-Beta-Glucuronide beta-glucuronidase
   Gemfibrozil 1-O-Beta-Glucuronide + H2O => D-glucuronate + Gemfibrozil + H+  (cytosol)
   Genes: 1154833.3.1842_56.peg

90. M3 Glucuronide beta-glucuronidase
   M3 Glucuronide + H2O => D-glucuronate + Gemfibrozil M3 (Benzoic Acid Metabolite) + H+  (cytosol)
   Genes: 1154833.3.1842_56.peg

91. M2 Glucuronide beta-glucuronidase
   M2 Glucuronide + H2O => D-glucuronate + Gemfibrozil M2 (Benzyl Alcohol Metabolite) + H+  (cytosol)
   Genes: 1154833.3.1842_56.peg

92. M1 Glucuronide beta-glucuronidase
   M1 Glucuronide + H2O => D-glucuronate + Gemfibrozil M1 (4-Ring Hydroxylated Metabolite) + H+  (cytosol)
   Genes: 1154833.3.1842_56.peg

93. glucuronide-thiomethyl-acetaminophen conjugate beta-glucuronidase
   glucuronide-thiomethyl-acetaminophen conjugate + H2O => D-glucuronate + thiomethyl-conjugate-acetaminophen  (cytosol)
   Genes: 1154833.3.1842_56.peg

94. Hesperetin 3 7-Diglucuronide beta-glucuronidase
   H2O + Hesperetin 3,7-Diglucuronide => D-glucuronate + Hesperetin 7-O-Glucuronide (Aglycone Of Hesperidin)  (cytosol)
   Genes: 1154833.3.1842_56.peg

95. Hesperetin 7-O-Glucuronide (Aglycone Of Hesperidin) beta-glucuronidase
   H2O + Hesperetin 7-O-Glucuronide (Aglycone Of Hesperidin) => D-glucuronate + Hesperetin  (cytosol)
   Genes: 1154833.3.1842_56.peg

96. Hesperetin 3 7-Diglucuronide beta-glucuronidase
   H2O + Hesperetin 3,7-Diglucuronide => D-glucuronate + Hesperetin 3-O-Glucuronide (Aglycone Of Hesperidin)  (cytosol)
   Genes: 1154833.3.1842_56.peg

97. Hesperetin 3-O-Glucuronide (Aglycone Of Hesperidin) beta-glucuronidase
   H2O + Hesperetin 3-O-Glucuronide (Aglycone Of Hesperidin) => D-glucuronate + Hesperetin  (cytosol)
   Genes: 1154833.3.1842_56.peg

98. Hesperetin 3-O-Glucuronide 7-Sulfate beta-glucuronidase
   H2O + Hesperetin 3-O-Glucuronide 7-Sulfate => D-glucuronate + H+ + Hesperetin 7-O-Sulfate  (cytosol)
   Genes: 1154833.3.1842_56.peg

99. Hesperetin 7-O-Glucuronide 3-Sulfate beta-glucuronidase
   H2O + Hesperetin 7-O-Glucuronide 3-Sulfate => D-glucuronate + H+ + Hesperetin 3-O-Sulfate  (cytosol)
   Genes: 1154833.3.1842_56.peg

100. ibuprofen acyl glucuronide beta-glucuronidase
   H2O + ibuprofen acyl glucuronide => D-glucuronate + H+ + ibuprofen-S  (cytosol)
   Genes: 1154833.3.1842_56.peg

101. Indomethacin Glucuronide beta-glucuronidase
   H2O + Indomethacin Glucuronide => D-glucuronate + H+ + Indomethacin  (cytosol)
   Genes: 1154833.3.1842_56.peg

102. Indanyl Glucuronide M1 beta-glucuronidase
   H2O + Indanyl Glucuronide M1 => D-glucuronate + H+ + Indinavir  (cytosol)
   Genes: 1154833.3.1842_56.peg

103. Isosorbide 5-Mononitrate 2-Beta-D-Glucuronide beta-glucuronidase
   H2O + Isosorbide 5-Mononitrate 2-Beta-D-Glucuronide => D-glucuronate + Isosorbide 5-Mononitrate  (cytosol)
   Genes: 1154833.3.1842_56.peg

104. Ketoprofen Glucuronide beta-glucuronidase
   H2O + Ketoprofen Glucuronide => D-glucuronate + H+ + Ketoprofen (2-(3-Benzoylphenyl)Propionic Acid)  (cytosol)
   Genes: 1154833.3.1842_56.peg

105. Losartan-N1-glucuronide beta-glucuronidase
   H2O + Losartan-N1-glucuronide => D-glucuronate + H+ + Losartan  (cytosol)
   Genes: 1154833.3.1842_56.peg

106. Losartan-M4 (glucuronide derivative) beta-glucuronidase
   H2O + Losartan-M4 (glucuronide derivative) => D-glucuronate + H+ + Losartan-E3174/ losartan-M6  (cytosol)
   Genes: 1154833.3.1842_56.peg

107. Losartan-N2-glucuronide / Losartan-M7 beta-glucuronidase
   H2O + Losartan-N2-glucuronide / Losartan-M7 => D-glucuronate + H+ + Losartan  (cytosol)
   Genes: 1154833.3.1842_56.peg

108. Midazolam-glucuronide beta-glucuronidase
   H2O + Midazolam-Glucuronide => D-glucuronate + H+ + Midazolam  (cytosol)
   Genes: 1154833.3.1842_56.peg

109. Midazolam Glucuronide beta-glucuronidase
   H2O + Midazolam Glucuronide => D-glucuronate + Midazolam  (cytosol)
   Genes: 1154833.3.1842_56.peg

110. Misonidazole Glucuronide beta-glucuronidase
   H2O + Misonidazole Glucuronide => D-glucuronate + Misonidazole  (cytosol)
   Genes: 1154833.3.1842_56.peg

111. Morphine 3-Glucuronide beta-glucuronidase
   H2O + Morphine 3-Glucuronide => D-glucuronate + H+ + Morphine  (cytosol)
   Genes: 1154833.3.1842_56.peg

112. Morphine 6-Glucuronide beta-glucuronidase
   H2O + Morphine 6-Glucuronide => D-glucuronate + H+ + Morphine  (cytosol)
   Genes: 1154833.3.1842_56.peg

113. Metronidazole Beta-D-Glucuronide beta-glucuronidase
   H2O + Metronidazole Beta-D-Glucuronide => D-glucuronate + Metronidazole  (cytosol)
   Genes: 1154833.3.1842_56.peg

114. Nisoldipine (M5) Glucuronide beta-glucuronidase
   H2O + Nisoldipine (M5) Glucuronide => D-glucuronate + H+ + Nisoldipine (M5)  (cytosol)
   Genes: 1154833.3.1842_56.peg

115. Norverapamil Glucuronide beta-glucuronidase
   H2O + H+ + Norverapamil Glucuronide => D-glucuronate + Norverapamil  (cytosol)
   Genes: 1154833.3.1842_56.peg

116. Nitrazepam Microbiota nitroreduction
   3 H+ + 3 NADPH + Nitrazepam, Benzalin, Neozepam <=> 7-Amino Nitrozepam + 2 H2O + 3 NADP+  (cytosol)
   Genes: 1154833.3.1080.peg

117. N-Hydroxylated Phenacetin Glucuronide beta-glucuronidase
   N-Hydroxylated Phenacetin Glucuronide + H2O => N-Hydroxylated Phenacetin + D-glucuronate  (cytosol)
   Genes: 1154833.3.1842_56.peg

118. O-Desmethylepigalantamine Glucuronide beta-glucuronidase
   H2O + O-Desmethylepigalantamine Glucuronide => D-glucuronate + O-Desmethylepigalantamine  (cytosol)
   Genes: 1154833.3.1842_56.peg

119. O-Desmethylgalantamine Glucuronide beta-glucuronidase
   H2O + O-Desmethylgalantamine Glucuronide => D-glucuronate + O-Desmethylgalantamine  (cytosol)
   Genes: 1154833.3.1842_56.peg

120. Etravarine Monohydroxylated Glucuronide (M7) beta-glucuronidase
   H2O + Etravarine Monohydroxylated Glucuronide (M7) => D-glucuronate + H+ + Etravarine Monohydroxylated (M1, M2, M3)  (cytosol)
   Genes: 1154833.3.1842_56.peg

121. Phenobarbital O-Glucuronide beta-glucuronidase
   H2O + Phenobarbital O-Glucuronide => D-glucuronate + P-Hydroxyphenobarbital  (cytosol)
   Genes: 1154833.3.1842_56.peg

122. 3-(3-Hydroxyphenyl)Propionate Glucuronide beta-glucuronidase
   H2O + 3-(3-Hydroxyphenyl)Propionate Glucuronide => D-glucuronate + p-hydroxyphenylpropionic acid  (cytosol)
   Genes: 1154833.3.1842_56.peg

123. Phenacetin Glucuronide beta-glucuronidase
   H2O + Phenacetin Glucuronide => N-Hydroxylated Phenacetin + D-glucuronate  (cytosol)
   Genes: 1154833.3.1842_56.peg

124. Probenecid Acyl Beta-D-Glucuronide beta-glucuronidase
   H2O + Probenecid Acyl Beta-D-Glucuronide => D-glucuronate + H+ + Probenecid  (cytosol)
   Genes: 1154833.3.1842_56.peg

125. Prontosil Glucuronide beta-glucuronidase
   H2O + Prontosil Glucuronide => D-glucuronate + Prontosil  (cytosol)
   Genes: 1154833.3.1842_56.peg

126. Propranolol Glucuronide beta-glucuronidase
   H2O + Propranolol Glucuronide => D-glucuronate + Propranolol  (cytosol)
   Genes: 1154833.3.1842_56.peg

127. Paroxetine Mii Glucuronide beta-glucuronidase
   H2O + Paroxetine Mii Glucuronide => D-glucuronate + H+ + Paroxetine Mii  (cytosol)
   Genes: 1154833.3.1842_56.peg

128. Paroxetine Mi Glucuronide beta-glucuronidase
   H2O + Paroxetine Mi Glucuronide => D-glucuronate + H+ + Paroxetine Mi  (cytosol)
   Genes: 1154833.3.1842_56.peg

129. pitavastatin-glucuronide beta-glucuronidase
   2 H2O + pitavastatin-glucuronide => 2 D-glucuronate + 2 H+ + pitavastatin  (cytosol)
   Genes: 1154833.3.1842_56.peg

130. pravastatin glucuronide beta-glucuronidase
   H2O + pravastatin glucuronide => D-glucuronate + pravastatin  (cytosol)
   Genes: 1154833.3.1842_56.peg

131. Lactam N-Glucuronide Of R406 beta-glucuronidase
   H2O + Lactam N-Glucuronide Of R406 => D-glucuronate + H+ + R406  (cytosol)
   Genes: 1154833.3.1842_56.peg

132. Glucuronide R529 beta-glucuronidase
   H2O + Glucuronide R529 => D-glucuronate + H+ + R529  (cytosol)
   Genes: 1154833.3.1842_56.peg

133. Regorafenib-glucuronide beta-glucuronidase
   H2O + regorafenib-N-ß-glucuronide => D-glucuronate + H+ + Regorafenib  (cytosol)
   Genes: 1154833.3.1842_56.peg

134. Repaglinide Acyl-Beta-D-Glucuronide beta-glucuronidase
   H2O + Repaglinide Acyl-Beta-D-Glucuronide => D-glucuronate + H+ + Repaglinide  (cytosol)
   Genes: 1154833.3.1842_56.peg

135. SKF 104557 Carbamyl Glucuronide beta-glucuronidase
   H2O + SKF 104557 Carbamyl Glucuronide => CO2 + D-glucuronate + H+ + SKF 104557 (N-Despropyl Ropinirole)  (cytosol)
   Genes: 1154833.3.1842_56.peg

136. SKF 96990 Glucuronide beta-glucuronidase
   H2O + SKF 96990 Glucuronide => D-glucuronate + SKF 96990  (cytosol)
   Genes: 1154833.3.1842_56.peg

137. SKF 89124 Glucuronide beta-glucuronidase
   H2O + SKF 89124 Glucuronide => D-glucuronate + Hydroxy Ropinirole  (cytosol)
   Genes: 1154833.3.1842_56.peg

138. rosuvastatin-glucuronide beta-glucuronidase
   2 H2O + rosuvastatin-glucuronide => 2 D-glucuronate + 2 H+ + rosuvastatin  (cytosol)
   Genes: 1154833.3.1842_56.peg

139. R-6-Hydroxywarfarin Glucuronate beta-glucuronidase
   R-6-Hydroxywarfarin Glucuronate + H2O => R-6-Hydroxywarfarin + D-glucuronate + 2 H+  (cytosol)
   Genes: 1154833.3.1842_56.peg

140. R-7-Hydroxy Warfarin Glucuronate beta-glucuronidase
   R-7-Hydroxy Warfarin Glucuronate + H2O => R-7-Hydroxywarfarin + D-glucuronate + 2 H+  (cytosol)
   Genes: 1154833.3.1842_56.peg

141. R-8-Hydroxywarfarin Glucuronate beta-glucuronidase
   R-8-Hydroxywarfarin Glucuronate + H2O => R-8-Hydroxywarfarin + D-glucuronate + 2 H+  (cytosol)
   Genes: 1154833.3.1842_56.peg

142. SCH 488128 beta-glucuronidase
   H2O + SCH 488128 => Ezetimibe + D-glucuronate  (cytosol)
   Genes: 1154833.3.1842_56.peg

143. SCH 57871 Glucuronide beta-glucuronidase
   H2O + SCH 57871 Glucuronide => D-glucuronate + SCH 57871  (cytosol)
   Genes: 1154833.3.1842_56.peg

144. Nw 1689 Acyl Glucuronide beta-glucuronidase
   H2O + Nw 1689 Acyl Glucuronide => D-glucuronate + H+ + Nw 1689 (N-Dealkylated Safinamide)  (cytosol)
   Genes: 1154833.3.1842_56.peg

145. Sulfathiazole Glucuronide beta-glucuronidase
   H2O + Sulfathiazole Glucuronide => D-glucuronate + Sulfathiazole  (cytosol)
   Genes: 1154833.3.1842_56.peg

146. simvastatin-acyl-glucuronide beta-glucuronidase
   H2O + simvastatin-acyl-glucuronide => D-glucuronate + H+ + simvastatin dihydroxy acid form  (cytosol)
   Genes: 1154833.3.1842_56.peg

147. 2-Sulfamoylacetylphenol Glucuronide beta-glucuronidase
   H2O + 2-Sulfamoylacetylphenol Glucuronide => D-glucuronate + H+ + 2-Sulfamoylacetylphenol  (cytosol)
   Genes: 1154833.3.1842_56.peg

148. SN38 glucuronide beta-glucuronidase
   H2O + SN38 glucuronide => D-glucuronate + H+ + SN-38  (cytosol)
   Genes: 1154833.3.1842_56.peg

149. Sulfinpyrazone Glucuronide beta-glucuronidase
   H2O + Sulfinpyrazone Glucuronide => D-glucuronate + Sulfinpyrazone  (cytosol)
   Genes: 1154833.3.1842_56.peg

150. Sulfinpyrazone Sulfone Glucuronide beta-glucuronidase
   H2O + Sulfinpyrazone Sulfone Glucuronide => D-glucuronate + Sulfinpyrazone Sulfone  (cytosol)
   Genes: 1154833.3.1842_56.peg

151. Sitagliptin M3 (Ether Glucuronide Conjugate Of A Hydroxylated Derivative) beta-glucuronidase
   H2O + Sitagliptin M3 (Ether Glucuronide Conjugate Of A Hydroxylated Derivative) => D-glucuronate + Sitagliptin  (cytosol)
   Genes: 1154833.3.1842_56.peg

152. Sitagliptin M4 (N-Carbomyl Glucuronide Conjugate) beta-glucuronidase
   H2O + H+ + Sitagliptin M4 (N-Carbomyl Glucuronide Conjugate) => CO2 + D-glucuronate + Sitagliptin  (cytosol)
   Genes: 1154833.3.1842_56.peg

153. S-4-Hydroxywarfarin Glucuronate beta-glucuronidase
   S-4-Hydroxywarfarin Glucuronate + H2O => S-4-Hydroxywarfarin + D-glucuronate + 2 H+  (cytosol)
   Genes: 1154833.3.1842_56.peg

154. S-6-Hydroxywarfarin Glucuronate beta-glucuronidase
   S-6-Hydroxywarfarin Glucuronate + H2O => S-6-Hydroxywarfarin + D-glucuronate + 2 H+  (cytosol)
   Genes: 1154833.3.1842_56.peg

155. N-(2-Methyl-3-Chlorophenyl)-Anthranilic Acid beta-glucuronidase
   H2O + N-(2-Methyl-3-Chlorophenyl)-Anthranilic Acid => D-glucuronate + H+ + Tolfenamic Acid  (cytosol)
   Genes: 1154833.3.1842_56.peg

156. Troglitazone Glucuronide beta-glucuronidase
   H2O + Troglitazone Glucuronide => D-glucuronate + Troglitazone  (cytosol)
   Genes: 1154833.3.1842_56.peg

157. N-(2-Hydroxymethyl-3-Chlorophenyl)-Anthranilic Acid beta-glucuronidase
   H2O + N-(2-Hydroxymethyl-3-Chlorophenyl)-Anthranilic Acid => D-glucuronate + H+ + Tolfenamic Acid 2  (cytosol)
   Genes: 1154833.3.1842_56.peg

158. N-(2-Hydroxymethyl-3-Chloro-4-Hydroxyphenyl)-Anthranilic Acid beta-glucuronidase
   H2O + N-(2-Hydroxymethyl-3-Chloro-4-Hydroxyphenyl)-Anthranilic Acid => D-glucuronate + H+ + Tolfenamic Acid 2A  (cytosol)
   Genes: 1154833.3.1842_56.peg

159. N-(2-Formyl-3-Chlorophenyl) Anthranilic Acid beta-glucuronidase
   H2O + N-(2-Formyl-3-Chlorophenyl) Anthranilic Acid => D-glucuronate + H+ + Tolfenamic Acid 3  (cytosol)
   Genes: 1154833.3.1842_56.peg

160. Tolfenamic Acid M4A beta-glucuronidase
   H2O + Tolfenamic Acid M4A => D-glucuronate + H+ + Tolfenamic Acid 1A  (cytosol)
   Genes: 1154833.3.1842_56.peg

161. N-(2-Methyl-3- Chloro-4-Hydroxyphenyl)-Anthranilic Acid beta-glucuronidase
   H2O + N-(2-Methyl-3- Chloro-4-Hydroxyphenyl)-Anthranilic Acid => D-glucuronate + H+ + Tolfenamic Acid 1A  (cytosol)
   Genes: 1154833.3.1842_56.peg

162. Tolfenamic Acid M5A beta-glucuronidase
   H2O + Tolfenamic Acid M5A => D-glucuronate + Tolfenamic Acid 1B  (cytosol)
   Genes: 1154833.3.1842_56.peg

163. Tolfenamic Acid M5B beta-glucuronidase
   H2O + Tolfenamic Acid M5B => D-glucuronate + N-(2-Methyl-3-Chloro-5-Hydroxyphenyl)-Anthranilic Acid  (cytosol)
   Genes: 1154833.3.1842_56.peg

164. N-(2-Methyl-3-Chloro-5-Hydroxyphenyl)-Anthranilic Acid beta-glucuronidase
   H2O + N-(2-Methyl-3-Chloro-5-Hydroxyphenyl)-Anthranilic Acid => D-glucuronate + H+ + Tolfenamic Acid 1B  (cytosol)
   Genes: 1154833.3.1842_56.peg

165. N-(2-Carboxy-3-Chlorophenyl)-Anthranilic Acid beta-glucuronidase
   H2O + N-(2-Carboxy-3-Chlorophenyl)-Anthranilic Acid => D-glucuronate + H+ + Tolfenamic Acid 4  (cytosol)
   Genes: 1154833.3.1842_56.peg

166. N-(2-Methyl-3-Chloro-4-Metoxyphenyl)-Anthranilic Acid beta-glucuronidase
   H2O + N-(2-Methyl-3-Chloro-4-Metoxyphenyl)-Anthranilic Acid => D-glucuronate + H+ + Tolfenamic Acid 1X  (cytosol)
   Genes: 1154833.3.1842_56.peg

167. Telmisartan Glucuronide beta-glucuronidase
   H2O + Telmisartan Glucuronide => D-glucuronate + H+ + Telmisartan  (cytosol)
   Genes: 1154833.3.1842_56.peg

168. Tolcapone N-Acetyl Amino Glucuronide beta-glucuronidase
   H2O + Tolcapone N-Acetyl Amino Glucuronide => D-glucuronate + Tolcapone N-Acetyl Amino Metabolite  (cytosol)
   Genes: 1154833.3.1842_56.peg

169. Tolcapone Amine Glucuronide beta-glucuronidase
   H2O + Tolcapone Amine Glucuronide => D-glucuronate + Tolcapone Amine Derivative  (cytosol)
   Genes: 1154833.3.1842_56.peg

170. Tolcapone 3-Beta-D-Glucuronide beta-glucuronidase
   H2O + Tolcapone 3-Beta-D-Glucuronide => D-glucuronate + Tolcapone  (cytosol)
   Genes: 1154833.3.1842_56.peg

171. Tempol 1-O-Glucuronide And 4-O-Glucoside beta-glucuronidase
   H2O + Tempol 1-O-Glucuronide And 4-O-Glucoside => D-glucuronate + H+ + Tempol 4-O-Glucoside  (cytosol)
   Genes: 1154833.3.1842_56.peg

172. Tempol 4-O-Glucuronide beta-glucuronidase
   H2O + Tempol 4-O-Glucuronide => D-glucuronate + H+ + Tempol Hydroxylamine  (cytosol)
   Genes: 1154833.3.1842_56.peg

173. thiomethyl-sulphoxide-acetaminophen-glucuronide beta-glucuronidase
   H2O + thiomethyl-sulphoxide-acetaminophen-glucuronide => D-glucuronate + thiomethyl-sulphoxide-conjugate-acetaminophen  (cytosol)
   Genes: 1154833.3.1842_56.peg

174. Eltrombopag M3 (Glucuronide Conjugate) beta-glucuronidase
   2 S-Adenosyl-L-homocysteine + Eltrombopag M3 (Glucuronide Conjugate) + 4 H+ + 2 NADH => 2 S-Adenosyl-L-methionine + D-glucuronate + 2 NAD+ + Sb-611855 (Intermediate Of M3)  (cytosol)
   Genes: 1154833.3.1842_56.peg

175. glucuronide-conjugate of 3-methoxy-acetaminophen beta-glucuronidase
   S-Adenosyl-L-methionine + glucuronide-conjugate of 3-methoxy-acetaminophen + H2O => 3-methoxy-acetaminophen + S-Adenosyl-L-homocysteine + D-glucuronate + H+  (cytosol)
   Genes: 1154833.3.1842_56.peg

Genes: 1154833.3.1842_56.peg, 1154833.3.1080.peg, 1154833.3.1611.peg, 1154833.3.1516.peg

Subsystem: Drug metabolism